One subsystem of AGORA2 Streptococcus pneumoniae GA02506, a genome-scale metabolic model of Streptococcus pneumoniae GA02506, version 2.01: 3 reactions and 1 gene.

- Water + 1D-myo-inositol 1-phosphate(2-) -> myo-inositol + hydrogenphosphate in the cytosol. Myo-Inositol 1-Phosphatase (EC 3.1.3.25), encoded by CN78_RS09210.
- Water + 1D-myo-inositol 3-phosphate(2-) -> myo-inositol + hydrogenphosphate in the cytosol. Myo-Inositol 3-Phosphatase (EC 3.1.3.25), encoded by CN78_RS09210.
- Water + 1D-myo-inositol 4-phosphate(2-) -> myo-inositol + hydrogenphosphate in the cytosol. Myo-Inositol 4-Phosphatase (EC 3.1.3.25), encoded by CN78_RS09210.

Subsystem: Inositol phosphate metabolism